SRR22360833_bin.19 (ParkinsonLab/Chicken_microbiome): Escherichia coli serotype O:85/Salmonella enterica serotype O:17 O antigen biosynthesis
Organism: an organism or community that the file does not name
4 reactions and 2 genes.

1. UDP-N-acetyl-D-glucosamine 2-epimerase (rxn00292_c0), EC 5.1.3.14
   H2O + UDP-N-acetylglucosamine => UDP + N-Acetyl-D-mannosamine  (cytosol)
   Genes: k141_144605_1727_2863
   KEGG R00414; MetaNetX MNXR105025

2. UDP-N-acetyl-D-glucosamine 2-epimerase (rxn00297_c0), EC 5.1.3.14
   UDP-N-acetylglucosamine <=> UDP-N-acetyl-D-mannosamine  (cytosol)
   Genes: k141_144605_1727_2863
   MetaNetX MNXR105024

3. N-acetyl-D-mannosamine N-acetylmannosaminohydrolase (rxn01953_c0), EC 5.1.3.14
   H2O + UDP-N-acetyl-D-mannosamine => UDP + N-Acetyl-D-mannosamine  (cytosol)
   Genes: k141_144605_1727_2863
   MetaNetX MNXR107680

4. UDP-N-acetyl-D-glucosamine:undecaprenyl-phosphate N-acetyl-D-glucosamine phosphotransferase (rxn08040_c0), EC 2.7.8.33
   UDP-N-acetylglucosamine + Undecaprenylphosphate <=> UMP + Undecaprenyl diphospho N-acetyl-glucosamine  (cytosol)
   Genes: k141_144605_609_1472